A KEGG organism pathway
Organism: Neisseria meningitidis WUE 2594 (serogroup A) (Prokaryotes > Bacteria > Betaproteobacteria > Neisseria)
Projected from a reference pathway through KEGG orthologs, so not all of it need apply to this organism.

Reactions:
- 1-Acyl-sn-glycerol 3-phosphate => Phosphatidate. Phosphatidate + CoA <=> 1-Acyl-sn-glycerol 3-phosphate + Acyl-CoA (R02241, EC 2.3.1.51). Catalysed by 1-acyl-sn-glycerol-3-phosphate acyltransferase: nlaA (NMAA_1026), nlaB (NMAA_0120).
- Acyl phosphate + sn-Glycerol 3-phosphate => 1-Acyl-sn-glycerol 3-phosphate. Acyl phosphate + sn-Glycerol 3-phosphate <=> 1-Acyl-sn-glycerol 3-phosphate + Orthophosphate (R12241, EC 2.3.1.275). Catalysed by acyl phosphate:glycerol-3-phosphate acyltransferase: NMAA_0828.
- 1,2-Diacyl-sn-glycerol => Phosphatidate. ATP + 1,2-Diacyl-sn-glycerol <=> ADP + Phosphatidate (R02240, EC 2.7.1.107). Catalysed by diacylglycerol kinase (ATP): dgk (NMAA_1239).
- D-Glycerate => 2-Phospho-D-glycerate. D-Glycerate + ATP <=> 2-Phospho-D-glycerate + ADP (R08572, EC 2.7.1.165). Catalysed by glycerate 2-kinase: glxK (NMAA_1001).
- Acyl-[acyl-carrier protein] => Acyl phosphate. Acyl-[acyl-carrier protein] + Orthophosphate <=> Acyl phosphate + Acyl-carrier protein (R12240, EC 2.3.1.274). Catalysed by phosphate acyltransferase: plsX (NMAA_0243).

Name of this pathway: Glycerolipid metabolism - Neisseria meningitidis WUE 2594 (serogroup A)
KEGG pathway nmw00561
Class: Metabolism > Lipid metabolism
